One subsystem of Path2Models BMID000000141745, a genome-scale metabolic model of Microcystis aeruginosa (strain NIES-843): 10 reactions and 2 genes.
The model assigns no subsystems; reactions are grouped by the KEGG pathway of their KEGG reaction, so a group may be only a fragment of its pathway. Arrows are two-way because the pipeline did not curate directions.

1. 3-Oxo-5alpha-steroid:(acceptor) delta4-oxidoreductase, EC 1.3.99.5
   5alpha-androstane-3,17-dione + an oxidized electron acceptor <=> androstenedione + AH2  (intracellular)
   KEGG R01834

2. androstenedione:acceptor Delta1-oxidoreductase, EC 1.3.99.4
   androstenedione + an oxidized electron acceptor <=> AH2 + androsta-1,4-diene-3,17-dione  (intracellular)
   KEGG R09884

3. androsta-1,4-diene-3,17-dione,NADH:oxygen oxidoreductase (9alpha-hydroxylating), EC 1.14.13.142
   H2O + 9alpha-hydroxyandrosta-1,4-diene-3,17-dione + NAD(+) <=> H(+) + NADH(2-) + androsta-1,4-diene-3,17-dione + dioxygen  (intracellular)
   KEGG R09860

4. cholest-4-en-3-one,NADH:oxygen oxidoreductase (26-hydroxylating), EC 1.14.13.141
   H2O + 3-oxocholest-4-en-26-ol + NAD(+) <=> H(+) + NADH(2-) + dioxygen + cholest-4-en-3-one  (intracellular)
   KEGG R09859

5. dehydroepiandrosterone:NAD+ oxidoreductase, EC 1.1.1.145, 1.1.1.51
   H(+) + NADH(2-) + 5-androstene-3,17-dione <=> dehydroepiandrosterone + NAD(+)  (intracellular)
   Genes: MetaCyc_GHO8_4097_MONOMER or MetaCyc_GHO8_2371_MONOMER
   KEGG R09957

6. 3,4-Dihydroxy-9,10-secoandrosta-1,3,5(10)-triene-9,17-dione:oxygen 4,5-oxidoreductase (decyclizing), EC 1.13.11.25
   H(+) + 3-Hydroxy-5,9,17-trioxo-4,5:9,10-disecoandrosta-1(10),2-dien-4-oate <=> 3,4-dihydroxy-9,10-secoandrosta-1,3,5(10)-triene-9,17-dione + dioxygen  (intracellular)
   KEGG R04597

7. 3-hydroxy-9,10-secoandrosta-1,3,5(10)-triene-9,17-dione,FMNH2:oxygen oxidoreductase, EC 1.14.14.12
   H(+) + H2O + 3,4-dihydroxy-9,10-secoandrosta-1,3,5(10)-triene-9,17-dione + flavin mononucleotide <=> FMNH2 + dioxygen + 3-hydroxy-9,10-secoandrosta-1,3,5(10)-triene-9,17-dione  (intracellular)
   KEGG R09819

8. R09885
   3-hydroxy-9,10-secoandrosta-1,3,5(10)-triene-9,17-dione <=> 9alpha-hydroxyandrosta-1,4-diene-3,17-dione  (intracellular)
   KEGG R09885

9. Testosterone:NADP+ 17-oxidoreductase, EC 1.1.1.239, 1.1.1.51, 1.1.1.62, 1.1.1.63, 1.1.1.64
   H(+) + androstenedione + NADPH <=> testosterone + NADP(+)  (intracellular)
   Genes: MetaCyc_GHO8_4097_MONOMER
   KEGG R01838

10. 4,5:9,10-diseco-3-hydroxy-5,9,17-trioxoandrosta-1(10),2-diene-4-oate hydrolase ( (2Z,4Z)-2-hydroxyhexa-2,4-dienoate-forming), EC 3.7.1.17
   H2O + 3-Hydroxy-5,9,17-trioxo-4,5:9,10-disecoandrosta-1(10),2-dien-4-oate <=> H(+) + 2-Hydroxy-cis-hex-2,4-dienoate + 9,17-dioxo-1,2,3,4,10,19-hexanorandrostan-5-oate  (intracellular)
   KEGG R09883

Genes: MetaCyc_GHO8_4097_MONOMER, MetaCyc_GHO8_2371_MONOMER

Subsystem: Steroid degradation